Limonene and pinene degradation in Enterobacter cloacae subsp. dissolvens SDM
Subsystem of Path2Models BMID000000142534, a genome-scale metabolic model of Enterobacter cloacae subsp. dissolvens SDM. It holds 2 reactions and 3 genes.
The model assigns no subsystems; reactions are grouped by the KEGG pathway of their KEGG reaction, so a group may be only a fragment of its pathway. Arrows are two-way because the pipeline did not curate directions.

- 3-Hydroxy-2,6-dimethyl-5-methylene-heptanoyl-CoA <=> trans-2-Methyl-5-isopropylhexa-2,5-dienoyl-CoA + H2O in the intracellular. trans-2-Methyl-5-isopropylhexa-2,5-dienoyl-CoA hydro-lyase (EC 4.2.1.17), encoded by A3UG_10365 or A3UG_16295 or A3UG_21950. KEGG R06412.
- 3-Hydroxy-2,6-dimethyl-5-methylene-heptanoyl-CoA <=> cis-2-Methyl-5-isopropylhexa-2,5-dienoyl-CoA + H2O in the intracellular. cis-2-Methyl-5-isopropylhexa-2,5-dienoyl-CoA hydro-lyase (EC 4.2.1.17), encoded by A3UG_10365 or A3UG_16295 or A3UG_21950. KEGG R06411.

Genes: A3UG_10365, A3UG_16295, A3UG_21950